Pathway: Fatty acid metabolism - Listeria monocytogenes M7 (serotype 4a)
KEGG pathway lmq01212
Organism: Listeria monocytogenes M7 (serotype 4a) (Prokaryotes > Bacteria > Bacilli > Listeria)
Genes are placed on KEGG's reference pathway by orthology. The organism may not use every step.
Class: Pathway map

## Fatty acid biosynthesis, elongation (module M00083, complete in this genome)
1. Acetyl-[acyl-carrier protein] + Malonyl-[acyl-carrier protein] => Acetoacetyl-[acp]. Acetyl-[acyl-carrier protein] + Malonyl-[acyl-carrier protein] <=> Acetoacetyl-[acp] + CO2 + Acyl-carrier protein (R04355, EC 2.3.1.179). Catalysed by 3-oxoacyl-[acyl-carrier-protein] synthase II: fabF (LMM7_2303).
2. Acetoacetyl-[acp] => (3R)-3-Hydroxybutanoyl-[acyl-carrier protein]. (3R)-3-Hydroxybutanoyl-[acyl-carrier protein] + NADP+ <=> Acetoacetyl-[acp] + NADPH + H+ (R04533, EC 1.1.1.100). Catalysed by 3-oxoacyl-[acyl-carrier protein] reductase: fabG (LMM7_1480), fabG (LMM7_1900), fabG (LMM7_2936).
3. (3R)-3-Hydroxybutanoyl-[acyl-carrier protein] => But-2-enoyl-[acyl-carrier protein]. (3R)-3-Hydroxybutanoyl-[acyl-carrier protein] <=> But-2-enoyl-[acyl-carrier protein] + H2O (R04428, EC 4.2.1.59). Catalysed by 3-hydroxyacyl-[acyl-carrier-protein] dehydratase: fabZ (LMM7_2566).
4. But-2-enoyl-[acyl-carrier protein] => Butyryl-[acp]. Butyryl-[acp] + NAD+ <=> But-2-enoyl-[acyl-carrier protein] + NADH + H+ (R04429, EC 1.3.1.9). Catalysed by enoyl-[acyl-carrier protein] reductase I: fabI (LMM7_1006); enoyl-[acyl-carrier protein] reductase II: fabK (LMM7_0846). Alternatively: Butyryl-[acp] + NADP+ <=> But-2-enoyl-[acyl-carrier protein] + NADPH + H+ (R04430, EC 1.3.1.10, 1.3.1.104). Catalysed by enoyl-[acyl-carrier protein] reductase I: fabI; enoyl-[acyl-carrier protein] reductase III: fabL (LMM7_1777).
5. Butyryl-[acp] + Malonyl-[acyl-carrier protein] => 3-Oxohexanoyl-[acp]. Butyryl-[acp] + Malonyl-[acyl-carrier protein] <=> 3-Oxohexanoyl-[acp] + CO2 + Acyl-carrier protein (R04952, EC 2.3.1.179). Catalysed by 3-oxoacyl-[acyl-carrier-protein] synthase II: fabF.
6. 3-Oxohexanoyl-[acp] => (3R)-3-Hydroxyhexanoyl-[acyl-carrier protein]. (3R)-3-Hydroxyhexanoyl-[acyl-carrier protein] + NADP+ <=> 3-Oxohexanoyl-[acp] + NADPH + H+ (R04953, EC 1.1.1.100). Catalysed by 3-oxoacyl-[acyl-carrier protein] reductase: fabG.
7. (3R)-3-Hydroxyhexanoyl-[acyl-carrier protein] => trans-Hex-2-enoyl-[acp]. (3R)-3-Hydroxyhexanoyl-[acyl-carrier protein] <=> trans-Hex-2-enoyl-[acp] + H2O (R04954, EC 4.2.1.59). Catalysed by 3-hydroxyacyl-[acyl-carrier-protein] dehydratase: fabZ.
8. trans-Hex-2-enoyl-[acp] => Hexanoyl-[acp]. Hexanoyl-[acp] + NAD+ <=> trans-Hex-2-enoyl-[acp] + NADH + H+ (R04955, EC 1.3.1.9). Catalysed by enoyl-[acyl-carrier protein] reductase I: fabI; enoyl-[acyl-carrier protein] reductase II: fabK. Alternatively: Hexanoyl-[acp] + NADP+ <=> trans-Hex-2-enoyl-[acp] + NADPH + H+ (R04956, EC 1.3.1.10, 1.3.1.104). Catalysed by enoyl-[acyl-carrier protein] reductase I: fabI; enoyl-[acyl-carrier protein] reductase III: fabL.
9. Hexanoyl-[acp] + Malonyl-[acyl-carrier protein] => 3-Oxooctanoyl-[acp]. Hexanoyl-[acp] + Malonyl-[acyl-carrier protein] <=> 3-Oxooctanoyl-[acp] + CO2 + Acyl-carrier protein (R04957, EC 2.3.1.179). Catalysed by 3-oxoacyl-[acyl-carrier-protein] synthase II: fabF.
10. 3-Oxooctanoyl-[acp] => (3R)-3-Hydroxyoctanoyl-[acyl-carrier protein]. (3R)-3-Hydroxyoctanoyl-[acyl-carrier protein] + NADP+ <=> 3-Oxooctanoyl-[acp] + NADPH + H+ (R04536, EC 1.1.1.100). Catalysed by 3-oxoacyl-[acyl-carrier protein] reductase: fabG.
11. (3R)-3-Hydroxyoctanoyl-[acyl-carrier protein] => trans-Oct-2-enoyl-[acp]. (3R)-3-Hydroxyoctanoyl-[acyl-carrier protein] <=> trans-Oct-2-enoyl-[acp] + H2O (R04537, EC 4.2.1.59). Catalysed by 3-hydroxyacyl-[acyl-carrier-protein] dehydratase: fabZ.
12. trans-Oct-2-enoyl-[acp] => Octanoyl-[acp]. Octanoyl-[acp] + NAD+ <=> trans-Oct-2-enoyl-[acp] + NADH + H+ (R04958, EC 1.3.1.9). Catalysed by enoyl-[acyl-carrier protein] reductase I: fabI; enoyl-[acyl-carrier protein] reductase II: fabK. Alternatively: Octanoyl-[acp] + NADP+ <=> trans-Oct-2-enoyl-[acp] + NADPH + H+ (R04959, EC 1.3.1.10, 1.3.1.104). Catalysed by enoyl-[acyl-carrier protein] reductase I: fabI; enoyl-[acyl-carrier protein] reductase III: fabL.
13. Octanoyl-[acp] + Malonyl-[acyl-carrier protein] => 3-Oxodecanoyl-[acp]. Octanoyl-[acp] + Malonyl-[acyl-carrier protein] <=> 3-Oxodecanoyl-[acp] + CO2 + Acyl-carrier protein (R04960, EC 2.3.1.179). Catalysed by 3-oxoacyl-[acyl-carrier-protein] synthase II: fabF.
14. 3-Oxodecanoyl-[acp] => (3R)-3-Hydroxydecanoyl-[acyl-carrier protein]. (3R)-3-Hydroxydecanoyl-[acyl-carrier protein] + NADP+ <=> 3-Oxodecanoyl-[acp] + NADPH (R04534, EC 1.1.1.100). Catalysed by 3-oxoacyl-[acyl-carrier protein] reductase: fabG.
15. (3R)-3-Hydroxydecanoyl-[acyl-carrier protein] => trans-Dec-2-enoyl-[acp]. (3R)-3-Hydroxydecanoyl-[acyl-carrier protein] <=> trans-Dec-2-enoyl-[acp] + H2O (R04535, EC 4.2.1.59). Catalysed by 3-hydroxyacyl-[acyl-carrier-protein] dehydratase: fabZ.
16. trans-Dec-2-enoyl-[acp] => Decanoyl-[acp]. Decanoyl-[acp] + NAD+ <=> trans-Dec-2-enoyl-[acp] + NADH + H+ (R04961, EC 1.3.1.9). Catalysed by enoyl-[acyl-carrier protein] reductase I: fabI; enoyl-[acyl-carrier protein] reductase II: fabK. Alternatively: Decanoyl-[acp] + NADP+ <=> trans-Dec-2-enoyl-[acp] + NADPH + H+ (R04962, EC 1.3.1.10, 1.3.1.104). Catalysed by enoyl-[acyl-carrier protein] reductase I: fabI; enoyl-[acyl-carrier protein] reductase III: fabL.
17. Decanoyl-[acp] + Malonyl-[acyl-carrier protein] => 3-Oxododecanoyl-[acp]. Decanoyl-[acp] + Malonyl-[acyl-carrier protein] <=> 3-Oxododecanoyl-[acp] + CO2 + Acyl-carrier protein (R04963, EC 2.3.1.179). Catalysed by 3-oxoacyl-[acyl-carrier-protein] synthase II: fabF.
18. 3-Oxododecanoyl-[acp] => (3R)-3-Hydroxydodecanoyl-[acyl-carrier protein]. (3R)-3-Hydroxydodecanoyl-[acyl-carrier protein] + NADP+ <=> 3-Oxododecanoyl-[acp] + NADPH + H+ (R04964, EC 1.1.1.100). Catalysed by 3-oxoacyl-[acyl-carrier protein] reductase: fabG.
19. (3R)-3-Hydroxydodecanoyl-[acyl-carrier protein] => trans-Dodec-2-enoyl-[acp]. (3R)-3-Hydroxydodecanoyl-[acyl-carrier protein] <=> trans-Dodec-2-enoyl-[acp] + H2O (R04965, EC 4.2.1.59). Catalysed by 3-hydroxyacyl-[acyl-carrier-protein] dehydratase: fabZ.
20. trans-Dodec-2-enoyl-[acp] => Dodecanoyl-[acyl-carrier protein]. Dodecanoyl-[acyl-carrier protein] + NAD+ <=> trans-Dodec-2-enoyl-[acp] + NADH + H+ (R04724, EC 1.3.1.9). Catalysed by enoyl-[acyl-carrier protein] reductase I: fabI; enoyl-[acyl-carrier protein] reductase II: fabK. Alternatively: Dodecanoyl-[acyl-carrier protein] + NADP+ <=> trans-Dodec-2-enoyl-[acp] + NADPH + H+ (R04725, EC 1.3.1.10, 1.3.1.104). Catalysed by enoyl-[acyl-carrier protein] reductase I: fabI; enoyl-[acyl-carrier protein] reductase III: fabL.
21. Dodecanoyl-[acyl-carrier protein] + Malonyl-[acyl-carrier protein] => 3-Oxotetradecanoyl-[acp]. Dodecanoyl-[acyl-carrier protein] + Malonyl-[acyl-carrier protein] <=> 3-Oxotetradecanoyl-[acp] + CO2 + Acyl-carrier protein (R04726, EC 2.3.1.179). Catalysed by 3-oxoacyl-[acyl-carrier-protein] synthase II: fabF.
22. 3-Oxotetradecanoyl-[acp] => (3R)-3-Hydroxytetradecanoyl-[acyl-carrier protein]. (3R)-3-Hydroxytetradecanoyl-[acyl-carrier protein] + NADP+ <=> 3-Oxotetradecanoyl-[acp] + NADPH + H+ (R04566, EC 1.1.1.100). Catalysed by 3-oxoacyl-[acyl-carrier protein] reductase: fabG.
23. (3R)-3-Hydroxytetradecanoyl-[acyl-carrier protein] => trans-Tetradec-2-enoyl-[acp]. (3R)-3-Hydroxytetradecanoyl-[acyl-carrier protein] <=> trans-Tetradec-2-enoyl-[acp] + H2O (R04568, EC 4.2.1.59). Catalysed by 3-hydroxyacyl-[acyl-carrier-protein] dehydratase: fabZ.
24. trans-Tetradec-2-enoyl-[acp] => Tetradecanoyl-[acp]. Tetradecanoyl-[acp] + NAD+ <=> trans-Tetradec-2-enoyl-[acp] + NADH + H+ (R04966, EC 1.3.1.9). Catalysed by enoyl-[acyl-carrier protein] reductase I: fabI; enoyl-[acyl-carrier protein] reductase II: fabK. Alternatively: Tetradecanoyl-[acp] + NADP+ <=> trans-Tetradec-2-enoyl-[acp] + NADPH + H+ (R04967, EC 1.3.1.10, 1.3.1.104). Catalysed by enoyl-[acyl-carrier protein] reductase I: fabI; enoyl-[acyl-carrier protein] reductase III: fabL.
25. Tetradecanoyl-[acp] + Malonyl-[acyl-carrier protein] => 3-Oxohexadecanoyl-[acp]. Tetradecanoyl-[acp] + Malonyl-[acyl-carrier protein] <=> 3-Oxohexadecanoyl-[acp] + CO2 + Acyl-carrier protein (R04968, EC 2.3.1.179). Catalysed by 3-oxoacyl-[acyl-carrier-protein] synthase II: fabF.
26. 3-Oxohexadecanoyl-[acp] => (3R)-3-Hydroxypalmitoyl-[acyl-carrier protein]. (3R)-3-Hydroxypalmitoyl-[acyl-carrier protein] + NADP+ <=> 3-Oxohexadecanoyl-[acp] + NADPH + H+ (R04543, EC 1.1.1.100). Catalysed by 3-oxoacyl-[acyl-carrier protein] reductase: fabG.
27. (3R)-3-Hydroxypalmitoyl-[acyl-carrier protein] => trans-Hexadec-2-enoyl-[acp]. (3R)-3-Hydroxypalmitoyl-[acyl-carrier protein] <=> trans-Hexadec-2-enoyl-[acp] + H2O (R04544, EC 4.2.1.59). Catalysed by 3-hydroxyacyl-[acyl-carrier-protein] dehydratase: fabZ.
28. trans-Hexadec-2-enoyl-[acp] => Hexadecanoyl-[acp]. Hexadecanoyl-[acp] + NAD+ <=> trans-Hexadec-2-enoyl-[acp] + NADH + H+ (R04969, EC 1.3.1.9). Catalysed by enoyl-[acyl-carrier protein] reductase I: fabI; enoyl-[acyl-carrier protein] reductase II: fabK. Alternatively: Hexadecanoyl-[acp] + NADP+ <=> trans-Hexadec-2-enoyl-[acp] + NADPH + H+ (R04970, EC 1.3.1.10, 1.3.1.104). Catalysed by enoyl-[acyl-carrier protein] reductase I: fabI; enoyl-[acyl-carrier protein] reductase III: fabL.

## Fatty acid biosynthesis, initiation (module M00082, complete in this genome)
1. Acetyl-CoA => Malonyl-CoA. ATP + Acetyl-CoA + HCO3- <=> ADP + Orthophosphate + Malonyl-CoA (R00742, EC 6.4.1.2). Catalysed by acetyl-CoA carboxylase, biotin carboxylase subunit: accC (LMM7_1442); acetyl-CoA carboxylase carboxyl transferase subunit alpha: accA (LMM7_1659); acetyl-CoA carboxylase carboxyl transferase subunit beta: accD (LMM7_1660); acetyl-CoA carboxylase biotin carboxyl carrier protein: accB (LMM7_1441).
2. Malonyl-CoA => Malonyl-[acyl-carrier protein]. Malonyl-CoA + Acyl-carrier protein <=> CoA + Malonyl-[acyl-carrier protein] (R01626, EC 2.3.1.39). Catalysed by [acyl-carrier-protein] S-malonyltransferase: fabD (LMM7_1901).
3. From the substrate of step 1: Acetyl-CoA => Acetyl-[acyl-carrier protein]. Reaction R01624. No gene is listed for this step.
4. Acetyl-[acyl-carrier protein] + Malonyl-[acyl-carrier protein] => Acetoacetyl-[acp]. Reaction R04355 (fabF), as in step 1 of module M00083.
- Alternative to steps 3-4: Acetyl-CoA + Malonyl-[acyl-carrier protein] => Acetoacetyl-[acp]. Acetyl-CoA + Malonyl-[acyl-carrier protein] <=> Acetoacetyl-[acp] + CoA + CO2 (R10707, EC 2.3.1.180). Catalysed by 3-oxoacyl-[acyl-carrier-protein] synthase III: fabH (LMM7_2304).

## Further reactions
- 3-Oxohexanoyl-CoA <=> Butanoyl-CoA + Acetyl-CoA. Acetyl-CoA + Butanoyl-CoA <=> CoA + 3-Oxohexanoyl-CoA (R01177, EC 2.3.1.9). Catalysed by acetyl-CoA C-acetyltransferase: atoB (LMM7_1501).
- Acetoacetyl-CoA <=> Acetyl-CoA. 2 Acetyl-CoA <=> CoA + Acetoacetyl-CoA (R00238, EC 2.3.1.9). Catalysed by acetyl-CoA C-acetyltransferase: atoB.
- Hexadecanoyl-[acp] => 3-Oxostearoyl-[acp]. Hexadecanoyl-[acp] + Malonyl-[acyl-carrier protein] <=> 3-Oxostearoyl-[acp] + Acyl-carrier protein + CO2 (R07762, EC 2.3.1.179). Catalysed by 3-oxoacyl-[acyl-carrier-protein] synthase II: fabF.
- 3-Oxostearoyl-[acp] => (3R)-3-Hydroxyoctadecanoyl-[acyl-carrier protein]. 3-Oxostearoyl-[acp] + NADPH + H+ <=> (3R)-3-Hydroxyoctadecanoyl-[acyl-carrier protein] + NADP+ (R07763, EC 1.1.1.100). Catalysed by 3-oxoacyl-[acyl-carrier protein] reductase: fabG.
- (3R)-3-Hydroxyoctadecanoyl-[acyl-carrier protein] => (2E)-Octadecenoyl-[acp]. (3R)-3-Hydroxyoctadecanoyl-[acyl-carrier protein] <=> (2E)-Octadecenoyl-[acp] + H2O (R07764, EC 2.3.1.-, 4.2.1.-). Catalysed by 3-hydroxyacyl-[acyl-carrier-protein] dehydratase: fabZ.
- (2E)-Octadecenoyl-[acp] => Octadecanoyl-[acyl-carrier protein]. (2E)-Octadecenoyl-[acp] + NADH + H+ <=> Octadecanoyl-[acyl-carrier protein] + NAD+ (R07765, EC 1.3.1.9). Catalysed by enoyl-[acyl-carrier protein] reductase I: fabI; enoyl-[acyl-carrier protein] reductase II: fabK.

## Modules complete in this genome
- Fatty acid biosynthesis, initiation (M00082)
- Fatty acid biosynthesis, elongation (M00083)
